One subsystem of AGORA2 Enterococcus faecium E3083, a genome-scale metabolic model of Enterococcus faecium E3083, version 2.01: 4 reactions and 4 genes.

1. Dimethylallyltranstransferase, EC 2.5.1.1
   Dimethylallyl diphosphate + Isopentenyl diphosphate → Geranyl diphosphate + Diphosphate  (cytosol)
   Genes: unknown genes and OKO_RS13895

2. Geranyltranstransferase, EC 2.5.1.10
   Geranyl diphosphate + Isopentenyl diphosphate → Farnesyl diphosphate + Diphosphate  (cytosol)
   Genes: unknown genes and OKO_RS13895

3. Farnesyltranstransferase, EC 2.5.1.29
   Farnesyl diphosphate + Isopentenyl diphosphate → 2-trans,6-trans,10-trans-geranylgeranyl diphosphate(3-) + Diphosphate  (cytosol)
   Genes: OKO_RS14850 or OKO_RS14845

4. Farnesyltranstransferase (Trans, Trans, Cis-Geranylgeranyl Diphosphate-Generating), EC 2.5.1.-
   Farnesyl diphosphate + Isopentenyl diphosphate → Diphosphate + trans,trans,cis-Geranylgeranyl diphosphate  (cytosol)
   Genes: OKO_RS06695

Subsystem: Cholesterol metabolism